Methane metabolism in Lactiplantibacillus plantarum
Subsystem of Lactobacillus plantarum strain ZS2058 (Tjmoutinho/Lactobacillus), a genome-scale metabolic model of Lactiplantibacillus plantarum. It holds 3 reactions and 5 genes.
The model file names no subsystems; reactions are grouped by the subsystem or pathway that their identifiers have in BiGG, VMH, KEGG or MetaCyc, so a group may be only a fragment of its pathway.

reaction | equation | compartment | EC | gene rule | PMID
ATP:D-fructose-6-phosphate 1-phosphotransferase | ATP + D-fructose-6-phosphate <=> ADP + H+ + D-fructose-1,6-bisphosphate | cytosol | 2.7.1.11 | 1590_._153_._peg_._870 or (1590_._153_._peg_._122 or 1590_._153_._peg_._368) | -
D-Fructose-1,6-bisphosphate 1-phosphohydrolase | H2O + D-fructose-1,6-bisphosphate => Phosphate + D-fructose-6-phosphate | cytosol | 3.1.3.11 | 1590_._153_._peg_._1432 | -
D-fructose-1,6-bisphosphate D-glyceraldehyde-3-phosphate-lyase (glycerone-phosphate-forming) | D-fructose-1,6-bisphosphate <=> Glycerone-phosphate + Glyceraldehyde3-phosphate | cytosol | 4.1.2.13 | 1590_._153_._peg_._2663 | -

Genes: 1590_._153_._peg_._870, 1590_._153_._peg_._122, 1590_._153_._peg_._368, 1590_._153_._peg_._1432, 1590_._153_._peg_._2663